286138.0 (lanl/friendlyNets): Ubiquinone and other terpenoid-quinone biosynthesis
Organism: uncultured Dorea sp.
12 reactions and 4 genes.
The model file names no subsystems; reactions are grouped by the subsystem or pathway that their identifiers have in BiGG, VMH, KEGG or MetaCyc, so a group may be only a fragment of its pathway.

1. L-Tyrosine:2-oxoglutarate aminotransferase (rxn00527_c0), EC 2.6.1.1, 2.6.1.5, 2.6.1.57
   2-Oxoglutarate + L-Tyrosine <-> L-Glutamate + p-hydroxyphenylpyruvate  (cytosol)
   Genes: SCH49348.1 or SCH49348.1 or SCH00121.1 or SCH49348.1 or SCH16671.1 or SCH49304.1

2. chorismate pyruvate-lyase (4-hydroxybenzoate-forming) (rxn00966_c0), EC 4.1.3.40
   Chorismate -> 4-Hydroxybenzoate + Pyruvate  (cytosol)

3. all-trans-octaprenyl-diphosphate:4-hydroxybenzoate 3-octaprenyltransferase (rxn03893_c0), EC 2.5.1.-, 2.5.1.39
   4-Hydroxybenzoate + Farnesylfarnesylgeraniol -> 3-Octaprenyl-4-hydroxybenzoate + PPi + H+  (cytosol)

4. Chorismate hydroxymutase (rxn01258_c0), EC 5.4.4.2, 5.4.99.6
   Chorismate -> Isochorismate  (cytosol)

5. 2-succinyl-5-enolpyruvyl-6-hydroxy-3-cyclohexene-1-carboxylate synthase (rxn11702_c0), EC 2.2.1.9
   Isochorismate + 2-Oxoglutarate + H+ -> CO2 + 2-Succinyl-5-enolpyruvyl-6-hydroxy-3-cyclohexene-1-carboxylate  (cytosol)

6. 2-succinyl-6-hydroxy-2,4-cyclohexadiene-1-carboxylate synthase (rxn11703_c0), EC 4.2.99.20
   2-Succinyl-5-enolpyruvyl-6-hydroxy-3-cyclohexene-1-carboxylate -> SHCHC + Pyruvate  (cytosol)

7. (1R,6R)-6-hydroxy-2-succinylcyclohexa-2,4-diene-1-carboxylate hydrolyase (2-succinylbenzoate-forming) (rxn02832_c0), EC 4.2.1.113
   SHCHC -> H2O + Succinylbenzoate  (cytosol)

8. O-Succinylbenzoate:CoA ligase (AMP-forming) (rxn02831_c0), EC 6.2.1.26
   Succinylbenzoate + ATP + CoA -> PPi + AMP + H+ + Succinylbenzoyl-CoA  (cytosol)

9. rxn03396 (rxn03396_c0), EC 1.14.13.-
   2-Octaprenyl-6-methoxyphenol + NADPH + O2 -> H2O + NADP + H+ + 2-Octaprenyl-6-methoxy-1,4-benzoquinone  (cytosol)

10. rxn03397_c0, EC 2.1.1.201
   2-Octaprenyl-6-methoxy-1,4-benzoquinone + S-Adenosyl-L-methionine -> 2-Octaprenyl-3-methyl-6-methoxy-1,4-benzoquinone + S-Adenosyl-homocysteine + H+  (cytosol)

11. 2-Octaprenyl-3-methyl-6-methoxy-1,4-benzoquinone ,NADPH2:oxygen oxidoreductase (rxn04139_c0), EC 1.14.13.-
   NADPH + O2 + H+ + 2-Octaprenyl-3-methyl-6-methoxy-1,4-benzoquinone -> H2O + NADP + 2-Octaprenyl-3-methyl-5-hydroxy-6-methoxy-1,4-benzoquinone  (cytosol)

12. 3-demethylubiquinone-9 3-o-methyltransferase (rxn11946_c0), EC 2.1.1.64
   2-Octaprenyl-3-methyl-5-hydroxy-6-methoxy-1,4-benzoquinone + S-Adenosyl-L-methionine -> S-Adenosyl-homocysteine + H+ + Ubiquinone-8  (cytosol)

Genes: SCH49348.1, SCH00121.1, SCH16671.1, SCH49304.1